One subsystem of AGORA2 Acinetobacter baumannii OIFC087, a genome-scale metabolic model of Acinetobacter baumannii OIFC087, version 2.01: 3 reactions and 1 gene.

- Water + 1D-myo-inositol 1-phosphate(2-) → myo-inositol + hydrogenphosphate in the cytosol. Myo-Inositol 1-Phosphatase (EC 3.1.3.25), encoded by ACIN5087_RS08815.
- Water + 1D-myo-inositol 3-phosphate(2-) → myo-inositol + hydrogenphosphate in the cytosol. Myo-Inositol 3-Phosphatase (EC 3.1.3.25), encoded by ACIN5087_RS08815.
- Water + 1D-myo-inositol 4-phosphate(2-) → myo-inositol + hydrogenphosphate in the cytosol. Myo-Inositol 4-Phosphatase (EC 3.1.3.25), encoded by ACIN5087_RS08815.

Subsystem: Inositol phosphate metabolism